One subsystem of Sinorhizobium_meliloti_1021_SEED_model (yw595/SEED), a genome-scale metabolic model of Sinorhizobium meliloti 1021: 3 reactions and 3 genes.

1. L-Threonine acetaldehyde-lyase, EC 4.1.2.5
   L-Threonine <=> Glycine + Acetaldehyde  (cytosol)
   Genes: peg.4106

2. Succinyl-CoA:glycine C-succinyl-transferase(decarboxylating), EC 2.3.1.37
   Acetyl-CoA + Glycine <=> CoA + L-2-Amino-acetoacetate  (cytosol)
   Genes: peg.3610

3. L-Threonine:NAD+ oxidoreductase, EC 1.1.1.103
   NAD + L-Threonine <=> NADH + H+ + L-2-Amino-acetoacetate  (cytosol)
   Genes: peg.3609

Subsystem: Threonine degradation